AGORA2 Lactococcus lactis subsp lactis IO 1: Butanoate metabolism
Organism: Lactococcus lactis subsp lactis IO 1
4 reactions and 8 genes.
Reactions are grouped by the subsystem they have in other AGORA2 strains.

reaction | equation | compartment | EC | gene rule | PMID
acetolactate decarboxylase | (S)-2-Acetolactate + H+ → (R)-Acetoin + CO2 | cytoplasm | 4.1.1.5 | LILO_RS05825 or LILO_RS05265 | -
acetoin dehydrogenase complex | (R)-Acetoin + CoA + NAD+ ⇌ Acetaldehyde + Acetyl-CoA + H+ + NADH | cytoplasm | 2.3.1.190 | LILO_RS00225 and LILO_RS00210 and LILO_RS00215 and LILO_RS00220 | -
R R butanediol dehydrogenase | R R 2 3 Butanediol + NAD+ ⇌ (R)-Acetoin + H+ + NADH | cytoplasm | 1.1.1.4 | LILO_RS04470 or LILO_RS04465 | -
(S,S)-Butane-2,3-diol:NAD+ oxidoreductase | (S,S)-2,3-Butanediol + NAD+ ⇌ (S)-Acetoin + H+ + NADH | cytoplasm | 1.1.1.76 | LILO_RS04465 | -

Genes: LILO_RS05825, LILO_RS05265, LILO_RS00225, LILO_RS00210, LILO_RS00215, LILO_RS00220, LILO_RS04470, LILO_RS04465